One subsystem of AGORA2 Citrobacter freundii GTC 09629, a genome-scale metabolic model of Citrobacter freundii GTC 09629, version 2.01: 19 reactions and 50 genes.

1. S Propane 1 2 diol dehydratase, EC 4.2.1.28
   (S)-propane-1,2-diol → H2O + Propanal  (cytosol)
   Genes: (H922_RS15160 or pduC [WP_003030249.1] or H922_RS09135 or WP_003024727.1) or (H922_RS09145 or WP_003024721.1 or H922_RS15170 or pduE [WP_003030243.1]) or (H922_RS09140 or WP_003030247.1 or H922_RS15165)
   MetaNetX MNXR7633

2. 2-Hydroxybutyrate:NAD+ Oxidoreductase, EC 1.1.1.27
   2-Hydroxybutyrate + NAD+ ⇌ 2-Oxobutanoate + H+ + NADH  (cytosol)
   Genes: H922_RS16015
   Rhea 36374; KEGG R01000; MetaNetX MNXR94796

3. 2-Oxobutanoate formate lyase, EC 2.3.1.54
   2-Oxobutanoate + CoA → Formate + Propanoyl-CoA  (cytosol)
   Genes: (H922_RS14925 or H922_RS03405 or H922_RS01050 or H922_RS03090 or H922_RS01110) or H922_RS14925
   MetaNetX MNXR3938

4. Acylyl-CoA reductase
   H+ + NADPH + acryloyl-CoA(4-) ⇌ NADP+ + Propanoyl-CoA  (cytosol)
   Genes: WP_003037631.1

5. 2-Methylcitrate Synthase, EC 2.3.3.5
   H2O + Oxaloacetate + Propanoyl-CoA → 2-methylcitrate(3-) + CoA + H+  (cytosol)
   Genes: (WP_003021319.1 or H922_RS19805) or H922_RS06655
   Rhea 23783; KEGG R00931; MetaNetX MNXR101417

6. 2-methylcitrate dehydratase, EC 4.2.1.79
   2-methylcitrate(3-) → (Z)-but-2-ene-1,2,3-tricarboxylate + H2O  (cytosol)
   Genes: WP_003021322.1 or H922_RS19800
   MetaNetX MNXR33677

7. 2-methylisocitrate dehydratase, EC 4.2.1.99
   (Z)-but-2-ene-1,2,3-tricarboxylate + H2O → (2S,3R)-3-hydroxybutane-1,2,3-tricarboxylate  (cytosol)

8. methylisocitrate lyase, EC 4.1.3.30
   (2S,3R)-3-hydroxybutane-1,2,3-tricarboxylate ⇌ Pyruvate + Succinate  (cytosol)
   Genes: prpB [WP_003021316.1] or H922_RS19810
   MetaNetX MNXR3442

9. Malonyl CoA pyruvate carboxytransferase
   Malonyl-CoA + Pyruvate ⇌ Acetyl-CoA + Oxaloacetate  (cytosol)
   Genes: pyrB [WP_003025818.1] or H922_RS13480
   MetaNetX MNXR14578

10. S 2 Methyl 3 oxopropanoyl CoA pyruvate carboxyltransferase
   (S)-methylmalonyl-CoA(5-) + Pyruvate ⇌ Oxaloacetate + Propanoyl-CoA  (cytosol)
   Genes: pyrB [WP_003025818.1] or H922_RS13480
   MetaNetX MNXR84576

11. Propanoyl-CoA:acetyl-CoA C-acyltransferase
   choloyl-CoA(4-) + Propanoyl-CoA ⇌ 3alpha,7alpha,12alpha-trihydroxy-24-oxo-5beta-cholestan-26-oyl-CoA(4-) + CoA  (cytosol)
   Genes: H922_RS19790 or WP_003021330.1

12. Phosphate acetyltransferase, EC 2.3.1.8
   phosphate + Propanoyl-CoA → CoA + Propanoyl phosphate  (cytosol)
   Genes: H922_RS11690 or WP_003038006.1 or pta [WP_003028094.1]
   MetaNetX MNXR4501

13. Propionate kinase, EC 2.7.2.1
   ADP + Propanoyl phosphate ⇌ ATP + Propionate  (cytosol)
   Genes: (H922_RS14920 or H922_RS11695 or WP_003028092.1 or WP_003030191.1) or H922_RS14920 or H922_RS09220 or H922_RS14920
   MetaNetX MNXR4375

14. Acetate Coenzyme A Ligase (ADP-Forming), EC 6.2.1.13
   ATP + CoA + Propionate → ADP + phosphate + Propanoyl-CoA  (cytosol)
   Genes: (WP_003021327.1 or H922_RS19795) and (WP_003031753.1 or H922_RS06290)
   MetaNetX MNXR95221

15. Acetyl Coenzyme A Synthase (Propionate), EC 6.2.1.17
   ATP + CoA + Propionate → AMP + Propanoyl-CoA + Diphosphate  (cytosol)
   Genes: H922_RS19795 or WP_003021327.1
   MetaNetX MNXR95222

16. 3-Hydroxypropionate Dehydrogenase, EC 1.1.1.59
   3-hydroxypropionate + NAD+ ⇌ H+ + 3-oxopropanoate + NADH  (cytosol)
   Genes: H922_RS05630
   MetaNetX MNXR161

17. 3-Oxopropanoate:NADP+ oxidoreductase (decarboxylating, CoA-acetylating)
   CoA + 3-oxopropanoate + NADP+ ⇌ H+ + Malonyl-CoA + NADPH  (cytosol)
   Genes: H922_RS17235 or WP_003028144.1 or WP_003023482.1
   MetaNetX MNXR8994

18. Acetoacetyl Coenzyme A:Acetate Coa-Transferase, EC 6.2.1.16
   Acetoacetate + ATP + CoA → Acetoacetyl-CoA + AMP + Diphosphate  (cytosol)
   Genes: (H922_RS20015 or WP_003036606.1 or WP_008322614.1) and unknown gene
   Rhea 16120; KEGG R01357; MetaNetX MNXR95136

19. Methylmalonyl-CoA mutase, EC 5.4.99.2
   Succinyl-CoA ⇌ (R)-methylmalonyl-CoA(5-)  (cytosol)
   Genes: H922_RS12980 or WP_003026990.1
   MetaNetX MNXR3604

Subsystem: Propanoate metabolism